Unconfirmed_Organism:___SEED_model (rprops/Ramlibacter--CW): Fatty Acid Degradation
Organism: an organism or community that the file does not name
4 reactions and 4 genes.
The model file names no subsystems; reactions are grouped by the subsystem or pathway that their identifiers have in BiGG, VMH, KEGG or MetaCyc, so a group may be only a fragment of its pathway.

- NAD + (S)-3-Hydroxybutyryl-CoA <-> NADH + H+ + Acetoacetyl-CoA in the cytosol_0. (S)-3-Hydroxybutanoyl-CoA:NAD+ oxidoreductase (EC 1.1.1.211, 1.1.1.35), encoded by (unknown gene and Ga0182890_10217) or Ga0182890_10217.
- 2 Acetyl-CoA <-> CoA + Acetoacetyl-CoA in the cytosol_0. Acetyl-CoA:acetyl-CoA C-acetyltransferase (EC 2.3.1.9), encoded by Ga0182890_10847 or Ga0182890_10847.
- FAD + H+ + Glutaryl-CoA <-> CO2 + Crotonyl-CoA + FADH2 in the cytosol_0. Glutaryl-CoA:(acceptor) 2,3-oxidoreductase (decarboxylating) (EC 1.3.99.7), encoded by Ga0182890_10681.
- (S)-3-Hydroxybutyryl-CoA <-> H2O + Crotonyl-CoA in the cytosol_0. (S)-3-Hydroxybutanoyl-CoA hydro-lyase (EC 4.2.1.-, 4.2.1.17, 4.2.1.55), encoded by Ga0182890_108186.